AGORA 1.03 Pantoea agglomerans IG1: Inositol phosphate metabolism
Organism: Pantoea agglomerans IG1
9 reactions and 13 genes.

reaction | equation | compartment | EC | gene rule | PMID
MI1PP: Myo-Inositol 1-Phosphatase | H2O + 1D-myo-inositol 1-phosphate(2-) => myo-inositol + phosphate | cytosol | 3.1.3.25 | g.24285.CDS.116 or g.24285.CDS.2089 or g.24285.CDS.2302 | -
INS2D: inositol 2 dehydrogenase | myo-inositol + NAD+ => 2-Inosose + H+ + NADH | cytosol | 1.1.1.18 | g.24285.CDS.3392 or g.24285.CDS.3985 or g.24285.CDS.3452 or g.24285.CDS.4304 | -
2INSD: 2-Inosose dehydratase | 2-Inosose => D-2,3-Diketo 4-deoxy-epi-inositol + H2O | cytosol | 4.2.1.44 | g.24285.CDS.3956 or g.24285.CDS.3171 | -
DKDID: D-2,3-Diketo 4-deoxy-epi-inositol dehydratase | D-2,3-Diketo 4-deoxy-epi-inositol + H2O => 2-deoxy-5-keto-D-gluconic acid + H+ | cytosol | 3.7.1 | g.24285.CDS.3396 | -
5DGCLURI: 5-deoxy-glucuronate isomerase (EC 5.3.1.-) | 5-Deoxy glucuronic acid <=> 2-deoxy-5-keto-D-gluconic acid | cytosol | - | g.24285.CDS.3585 | -
D5KGK: 2-Deoxy-5-Keto-D-gluconate kinase | ATP + 2-deoxy-5-keto-D-gluconic acid => ADP + 6-phosphonato-5-dehydro-2-deoxy-D-gluconate(3-) + H+ | cytosol | 2.7.1.92 | (g.24285.CDS.3011 or g.24285.CDS.3183) and g.24285.CDS.3585 | -
DKDID2: D-2,3-Dikety 4-deoxy-epi-inisitol dehydratase | D-2,3-Diketo 4-deoxy-epi-inositol + H2O => 5-Deoxy glucuronic acid + H+ | cytosol | - | g.24285.CDS.3396 | -
MI3PP: Myo-Inositol 3-Phosphatase | H2O + 1D-myo-inositol 3-phosphate(2-) => myo-inositol + phosphate | cytosol | 3.1.3.25 | g.24285.CDS.2302 or g.24285.CDS.2089 or g.24285.CDS.116 | -
MI4PP: Myo-Inositol 4-Phosphatase | H2O + 1D-myo-inositol 4-phosphate(2-) => myo-inositol + phosphate | cytosol | 3.1.3.25 | g.24285.CDS.2302 or g.24285.CDS.2089 or g.24285.CDS.116 | -

Genes: g.24285.CDS.3956, g.24285.CDS.3171, g.24285.CDS.3585, g.24285.CDS.3011, g.24285.CDS.3183, g.24285.CDS.3396, g.24285.CDS.3392, g.24285.CDS.3985, g.24285.CDS.3452, g.24285.CDS.4304, g.24285.CDS.116, g.24285.CDS.2089, g.24285.CDS.2302